One subsystem of C_ramosum (cdanielmachado/carveme_paper), a genome-scale metabolic model of an organism or community that the file does not name: 10 reactions and 13 genes.
The model file names no subsystems; reactions are grouped by the subsystem or pathway that their identifiers have in BiGG, VMH, KEGG or MetaCyc, so a group may be only a fragment of its pathway.

1. N-Formyl-L-glutamate amidohydrolase, EC 3.5.1.68
   H2O + N-Formyl-L-glutamate → Formate + L-Glutamate + 2 H+  (cytosol)
   Genes: EDS17577_1

2. Histidinol-phosphate transaminase, EC 2.6.1.9
   L-Glutamate + 3-(Imidazol-4-yl)-2-oxopropyl phosphate → 2-Oxoglutarate + L-Histidinol phosphate  (cytosol)
   Genes: EDS20087_1

3. Histidinol-phosphatase, EC 3.1.3.15
   H2O + L-Histidinol phosphate → L-Histidinol + Phosphate  (cytosol)
   Genes: EDS17591_1 or EDS18241_1 or EDS18301_1

4. Histidinol dehydrogenase, EC 1.1.1.23
   H2O + L-Histidinol + 2 NAD+ → 3 H+ + L-Histidine + 2 NADH  (cytosol)
   Genes: EDS18235_1

5. 1-(5-phosphoribosyl)-5-[(5-phosphoribosylamino)methylideneamino)imidazole-4-carboxamide isomerase, EC 5.3.1.16
   1-(5-Phosphoribosyl)-5-[(5-phosphoribosylamino)methylideneamino]imidazole-4-carboxamide ⇌ 5-[(5-phospho-1-deoxyribulos-1-ylamino)methylideneamino]-1-(5-phosphoribosyl)imidazole-4-carboxamide  (cytosol)
   Genes: EDS18238_1

6. Imidazole-glycerol-3-phosphate synthase, EC 4.1.3.-
   L-Glutamine + 5-[(5-phospho-1-deoxyribulos-1-ylamino)methylideneamino]-1-(5-phosphoribosyl)imidazole-4-carboxamide → 5-Amino-1-(5-Phospho-D-ribosyl)imidazole-4-carboxamide + D-erythro-1-(Imidazol-4-yl)glycerol 3-phosphate + L-Glutamate + H+  (cytosol)
   Genes: EDS18237_1 and EDS18239_1

7. Imidazoleglycerol-phosphate dehydratase, EC 4.2.1.19
   D-erythro-1-(Imidazol-4-yl)glycerol 3-phosphate → H2O + 3-(Imidazol-4-yl)-2-oxopropyl phosphate  (cytosol)
   Genes: EDS18236_1

8. Phosphoribosylpyrophosphate synthetase, EC 2.7.6.1
   ATP + Alpha-D-Ribose 5-phosphate ⇌ AMP + H+ + 5-Phospho-alpha-D-ribose 1-diphosphate  (cytosol)
   Genes: EDS19598_1

9. ATP phosphoribosyltransferase, EC 2.4.2.17
   ATP + 5-Phospho-alpha-D-ribose 1-diphosphate → Diphosphate + 1-(5-Phosphoribosyl)-ATP  (cytosol)
   Genes: EDS18234_1

10. Phosphoribosyl-ATP pyrophosphatase, EC 3.6.1.31
   H2O + 1-(5-Phosphoribosyl)-ATP → H+ + Diphosphate + 1-(5-Phosphoribosyl)-AMP  (cytosol)
   Genes: EDS18240_1

Subsystem: Histidine metabolism